Fatty Acid Metabolism in Homo sapiens
Subsystem of Recon1_RPMI1640_FVA (opencobra/cobratoolbox), a genome-scale metabolic model of Homo sapiens. It holds 10 reactions and 8 genes.

1. Acyl CoA oxidase  hexadecanoyl CoA   peroxisomal
   O2 + Palmitoyl-CoA (n-C16:0CoA) => Hydrogen peroxide + Trans-Hexadec-2-enoyl-CoA  (peroxisome)
   Genes: (ACOX1) or (ACOX1)

2. Carnitine O aceyltransferase  mitochondrial, EC 2.3.1.7
   O Acetylcarnitine C9H17NO4 + CoA => Acetyl-CoA + L-Carnitine  (mitochondrion)
   Genes: CRAT

3. ACCOACm
   Acetyl-CoA + ATP C10H12N5O13P3 + Bicarbonate => ADP C10H12N5O10P2 + H+ + Malonyl CoA C24H33N7O19P3S + Phosphate  (mitochondrion)
   Genes: ACACB

4. Malonyl-CoA Decarboxylase, mitochondrial, EC 4.1.1.9
   H+ + Malonyl CoA C24H33N7O19P3S => Acetyl-CoA + CO2  (mitochondrion)
   Genes: MLYCD

5. Carnitine O acetyltransferase  reverse direction  peroxisomal, EC 2.3.1.7
   Acetyl-CoA + L-Carnitine => O Acetylcarnitine C9H17NO4 + CoA  (peroxisome)
   Genes: CRAT

6. Formate dehydrogenase, EC 1.2.1.2
   Formate + NAD+ => CO2 + NADH  (cytosol)
   Genes: ALDH1L1

7. Lecithin-cholesterol acyltransferase
   Chsterol c + Phosphatidylcholine (homo sapiens) => Lysophosphatidylcholine (homo sapiens) + Cholesterol ester (from FULLR2)  (extracellular space)
   Genes: LCAT

8. Peroxisomal acyl-CoA thioesterase
   H2O + Pristanoyl-CoA; 2,6,10,14-tetramethylpentadecanoyl-CoA => CoA + H+ + Pristanic acid  (peroxisome)
   Genes: ACOT2

9. Acetyl-CoA carboxylase, EC 6.4.1.2
   Acetyl-CoA + ATP C10H12N5O13P3 + Bicarbonate => ADP C10H12N5O10P2 + H+ + Malonyl CoA C24H33N7O19P3S + Phosphate  (cytosol)
   Genes: (ACACA) or (ACACA) or (ACACA and ACACB) or (ACACA and ACACB) or (ACACA) or (ACACB and ACACA) or (ACACA and ACACB) or (ACACA) or (ACACA and ACACB) or (ACACA)

10. Malonyl-CoA Decarboxylase cytoplasmic, EC 4.1.1.9
   H+ + Malonyl CoA C24H33N7O19P3S => Acetyl-CoA + CO2  (cytosol)
   Genes: MLYCD